Terpenoid backbone biosynthesis - Haemophilus influenzae CGSHiCZ412602
KEGG pathway hia00900
Organism: Haemophilus influenzae CGSHiCZ412602 (Prokaryotes > Bacteria > other Gammaproteobacteria > Haemophilus)
Derived from the reference map by orthology, which does not show that the pathway is active here.
Class: Metabolism > Metabolism of terpenoids and polyketides

Terpenoids, also known as isoprenoids, are a large class of natural products consisting of isoprene (C5) units. There are two biosynthetic pathways, the mevalonate pathway and the non-mevalonate pathway or the MEP/DOXP pathway, for the terpenoid building blocks: isopentenyl diphosphate (IPP) and dimethylallyl diphosphate (DMAPP). The action of prenyltransferases then generates higher-order building blocks: geranyl diphosphate (GPP), farsenyl diphosphate (FPP), and geranylgeranyl diphosphate (GGPP), which are the precursors of monoterpenoids (C10), sesquiterpenoids (C15), and diterpenoids (C20), respectively. Condensation of these building blocks gives rise to the precursors of sterols (C30) and carotenoids (C40). The MEP/DOXP pathway is absent in higher animals and fungi, but in green plants the MEP/DOXP and mevalonate pathways co-exist in separate cellular compartments. The MEP/DOXP pathway, operating in the plastids, is responsible for the formation of essential oil monoterpenes and linalyl acetate, some sesquiterpenes, diterpenes, and carotenoids and phytol. The mevalonate pathway, operating in the cytosol, gives rise to triterpenes, sterols, and most sesquiterpenes.

[C5 isoprenoid biosynthesis, non-mevalonate pathway (module M00096, partly present)]
Step 1: D-Glyceraldehyde 3-phosphate + Pyruvate <=> 1-Deoxy-D-xylulose 5-phosphate. Pyruvate + D-Glyceraldehyde 3-phosphate <=> 1-Deoxy-D-xylulose 5-phosphate + CO2 (R05636, EC 2.2.1.7). Catalysed by 1-deoxy-D-xylulose-5-phosphate synthase: H733_1000.
Step 2: 1-Deoxy-D-xylulose 5-phosphate => 2-C-Methyl-D-erythritol 4-phosphate. 2-C-Methyl-D-erythritol 4-phosphate + NADP+ <=> 1-Deoxy-D-xylulose 5-phosphate + NADPH + H+ (R05688, EC 1.1.1.267). Catalysed by 1-deoxy-D-xylulose-5-phosphate reductoisomerase: H733_1640.
Step 3: 2-C-Methyl-D-erythritol 4-phosphate => 4-(Cytidine 5'-diphospho)-2-C-methyl-D-erythritol. 2-C-Methyl-D-erythritol 4-phosphate + CTP <=> 4-(Cytidine 5'-diphospho)-2-C-methyl-D-erythritol + Diphosphate (R05633, EC 2.7.7.60). Catalysed by 2-C-methyl-D-erythritol 4-phosphate cytidylyltransferase: H733_0563.
Step 4: 4-(Cytidine 5'-diphospho)-2-C-methyl-D-erythritol => 2-Phospho-4-(cytidine 5'-diphospho)-2-C-methyl-D-erythritol. 4-(Cytidine 5'-diphospho)-2-C-methyl-D-erythritol + ATP <=> 2-Phospho-4-(cytidine 5'-diphospho)-2-C-methyl-D-erythritol + ADP (R05634, EC 2.7.1.148). Catalysed by 4-diphosphocytidyl-2-C-methyl-D-erythritol kinase: H733_1196.
Step 5: 2-Phospho-4-(cytidine 5'-diphospho)-2-C-methyl-D-erythritol => 2-C-Methyl-D-erythritol 2,4-cyclodiphosphate. 2-Phospho-4-(cytidine 5'-diphospho)-2-C-methyl-D-erythritol <=> 2-C-Methyl-D-erythritol 2,4-cyclodiphosphate + CMP (R05637, EC 4.6.1.12). Catalysed by 2-C-methyl-D-erythritol 2,4-cyclodiphosphate synthase: H733_0562.
Step 6: 2-C-Methyl-D-erythritol 2,4-cyclodiphosphate => 1-Hydroxy-2-methyl-2-butenyl 4-diphosphate. 2-C-Methyl-D-erythritol 2,4-cyclodiphosphate + 2 Reduced ferredoxin <=> 1-Hydroxy-2-methyl-2-butenyl 4-diphosphate + H2O + 2 Oxidized ferredoxin (R08689, EC 1.17.7.1). Catalysed by (E)-4-hydroxy-3-methylbut-2-enyl-diphosphate synthase: H733_0262. Alternatively: 1-Hydroxy-2-methyl-2-butenyl 4-diphosphate + H2O + Oxidized flavodoxin <=> 2-C-Methyl-D-erythritol 2,4-cyclodiphosphate + Reduced flavodoxin (R10859, EC 1.17.7.3). Catalysed by (E)-4-hydroxy-3-methylbut-2-enyl-diphosphate synthase: H733_0262.
Step 7: 1-Hydroxy-2-methyl-2-butenyl 4-diphosphate => Isopentenyl diphosphate. 1-Hydroxy-2-methyl-2-butenyl 4-diphosphate + 2 Reduced ferredoxin + 2 H+ <=> Isopentenyl diphosphate + 2 Oxidized ferredoxin + H2O (R05884, EC 1.17.7.4). Catalysed by 4-hydroxy-3-methylbut-2-en-1-yl diphosphate reductase: H733_1433.
Step 8: Isopentenyl diphosphate <=> Dimethylallyl diphosphate. Reaction R01123. No gene is listed for this step.

[C10-C20 isoprenoid biosynthesis, bacteria (module M00364, partly present)]
Step 1: Dimethylallyl diphosphate + Isopentenyl diphosphate => Geranyl diphosphate. Dimethylallyl diphosphate + Isopentenyl diphosphate <=> Diphosphate + Geranyl diphosphate (R01658, EC 2.5.1.1). Catalysed by farnesyl diphosphate synthase: H733_1001.
Step 2: Geranyl diphosphate + Isopentenyl diphosphate => trans,trans-Farnesyl diphosphate. Geranyl diphosphate + Isopentenyl diphosphate <=> Diphosphate + trans,trans-Farnesyl diphosphate (R02003, EC 2.5.1.10). Catalysed by farnesyl diphosphate synthase: H733_1001.
Step 3: trans,trans-Farnesyl diphosphate + Isopentenyl diphosphate => Geranylgeranyl diphosphate. Reaction R02061. No gene is listed for this step.

[Further reactions]
1-Hydroxy-2-methyl-2-butenyl 4-diphosphate => Dimethylallyl diphosphate. Dimethylallyl diphosphate + 2 Oxidized ferredoxin + H2O <=> 1-Hydroxy-2-methyl-2-butenyl 4-diphosphate + 2 Reduced ferredoxin + 2 H+ (R08210, EC 1.17.7.4). Catalysed by 4-hydroxy-3-methylbut-2-en-1-yl diphosphate reductase: H733_1433.
trans,trans-Farnesyl diphosphate => di-trans,poly-cis-Undecaprenyl diphosphate. trans,trans-Farnesyl diphosphate + 8 Isopentenyl diphosphate <=> di-trans,poly-cis-Undecaprenyl diphosphate + 8 Diphosphate (R06447, EC 2.5.1.31). Catalysed by undecaprenyl diphosphate synthase: H733_1524.
trans,trans-Farnesyl diphosphate => all-trans-Octaprenyl diphosphate. trans,trans-Farnesyl diphosphate + 5 Isopentenyl diphosphate <=> all-trans-Octaprenyl diphosphate + 5 Diphosphate (R09248, EC 2.5.1.90). Catalysed by octaprenyl-diphosphate synthase: H733_1564.

[Compounds on the reference map, across all species]
Pyruvate; Acetyl-CoA; D-Glyceraldehyde 3-phosphate; Isopentenyl diphosphate; Dimethylallyl diphosphate; Acetoacetyl-CoA; Geranyl diphosphate; Geranylgeranyl diphosphate; (S)-3-Hydroxy-3-methylglutaryl-CoA; (R)-Mevalonate; trans,trans-Farnesyl diphosphate; (R)-5-Phosphomevalonate; (2E,6E)-Farnesol; (R)-5-Diphosphomevalonate; all-trans-Hexaprenyl diphosphate; cis-1,4-Polyisoprene; 2-trans,6-trans-Farnesal; all-trans-Nonaprenyl diphosphate; all-trans-Octaprenyl diphosphate; all-trans-Heptaprenyl diphosphate; Protein C-terminal S-farnesyl-L-cysteine; di-trans,poly-cis-Undecaprenyl diphosphate; Protein C-terminal S-farnesyl-L-cysteine methyl ester; Phytyl diphosphate; ditrans,polycis-Polyprenyl diphosphate; Polyprenol; 2-C-Methyl-D-erythritol 4-phosphate; 4-(Cytidine 5'-diphospho)-2-C-methyl-D-erythritol; 2-Phospho-4-(cytidine 5'-diphospho)-2-C-methyl-D-erythritol; 1-Deoxy-D-xylulose 5-phosphate; 2-C-Methyl-D-erythritol 2,4-cyclodiphosphate; 1-Hydroxy-2-methyl-2-butenyl 4-diphosphate; Isoprene; 2-cis,6-trans-Farnesyl diphosphate; all-trans-Decaprenyl diphosphate; trans,octacis-Decaprenyl diphosphate; Farnesylcysteine; 2-cis,6-cis-Farnesyl diphosphate; tritrans,heptacis-Undecaprenyl diphosphate; trans,polycis-Polyprenyl diphosphate; S-Farnesyl protein; trans,trans-Farnesyl phosphate; Isopentenyl phosphate; (R)-Mevalonate 3-phosphate; (R)-Mevalonate 3,5-bisphosphate; trans-Anhydromevalonate 5-phosphate

[Related pathways]
Glycolysis / Gluconeogenesis; Ubiquinone and other terpenoid-quinone biosynthesis; Cysteine and methionine metabolism
